Valine, leucine and isoleucine degradation - Halomicrobium mukohataei JP60
KEGG pathway halz00280
Organism: Halomicrobium mukohataei JP60 (Prokaryotes > Archaea > Methanobacteriota > Halomicrobium)
The steps and any description are KEGG's general ones. This genome's genes are matched to them by orthology.
Class: Metabolism > Amino acid metabolism

Propanoyl-CoA metabolism, propanoyl-CoA => succinyl-CoA (module M00741, complete in this genome)
1) Propanoyl-CoA => (S)-Methylmalonyl-CoA. ATP + Propanoyl-CoA + HCO3- <=> ADP + Orthophosphate + (S)-Methylmalonyl-CoA (R01859, EC 6.4.1.3). Catalysed by acetyl-CoA/propionyl-CoA/long-chain acyl-CoA carboxylase, biotin carboxylase, biotin carboxyl carrier protein: E5139_00145; acetyl-CoA/propionyl-CoA carboxylase carboxyl transferase subunit: E5139_00135, E5139_14545; acetyl-CoA/propionyl-CoA carboxylase, PccX subunit: E5139_14550.
2) (S)-Methylmalonyl-CoA <=> (R)-Methylmalonyl-CoA. (R)-Methylmalonyl-CoA <=> (S)-Methylmalonyl-CoA (R02765, EC 5.1.99.1). Catalysed by methylmalonyl-CoA/ethylmalonyl-CoA epimerase: mce (E5139_01715).
3) (R)-Methylmalonyl-CoA <=> Succinyl-CoA (R00833, EC 5.4.99.2). Catalysed by methylmalonyl-CoA mutase, N-terminal domain: E5139_01725, E5139_13970; methylmalonyl-CoA mutase, C-terminal domain: E5139_01315.

Further reactions
- L-Leucine <=> 4-Methyl-2-oxopentanoate. L-Leucine + 2-Oxoglutarate <=> 4-Methyl-2-oxopentanoate + L-Glutamate (R01090, EC 2.6.1.42). Catalysed by branched-chain amino acid aminotransferase: E5139_01920, E5139_08720.
- Enzyme N6-(dihydrolipoyl)lysine => Enzyme N6-(lipoyl)lysine. Enzyme N6-(dihydrolipoyl)lysine + NAD+ <=> Enzyme N6-(lipoyl)lysine + NADH + H+ (R07618, EC 1.8.1.4). Catalysed by dihydrolipoyl dehydrogenase: lpdA (E5139_08085).
- 3-Methylbutanoyl-CoA => 3-Methylcrotonyl-CoA. 3-Methylbutanoyl-CoA + FAD <=> 3-Methylcrotonyl-CoA + FADH2 (R04095, EC 1.3.8.7). Catalysed by acyl-CoA dehydrogenase: E5139_13480.
- (S)-2-Methylbutanoyl-CoA => 2-Methylbut-2-enoyl-CoA. (S)-2-Methylbutanoyl-CoA + Acceptor <=> 2-Methylbut-2-enoyl-CoA + Reduced acceptor (R03172, EC 1.3.8.7). Catalysed by acyl-CoA dehydrogenase: E5139_13480.
- 2-Methylacetoacetyl-CoA => Propanoyl-CoA + Acetyl-CoA. Propanoyl-CoA + Acetyl-CoA <=> CoA + 2-Methylacetoacetyl-CoA (R00927, EC 2.3.1.16). Catalysed by acetyl-CoA acyltransferase: E5139_06860.
- Acetyl-CoA <=> Acetoacetyl-CoA. 2 Acetyl-CoA <=> CoA + Acetoacetyl-CoA (R00238, EC 2.3.1.16, 2.3.1.9). Catalysed by acetyl-CoA C-acetyltransferase: E5139_01335, E5139_14560; acetyl-CoA acyltransferase: E5139_06860.
- Acetyl-CoA + Acetoacetyl-CoA => (S)-3-Hydroxy-3-methylglutaryl-CoA. (S)-3-Hydroxy-3-methylglutaryl-CoA + CoA <=> Acetyl-CoA + H2O + Acetoacetyl-CoA (R01978, EC 2.3.3.10). Catalysed by hydroxymethylglutaryl-CoA synthase: E5139_11820.
- 2-Methylpropanoyl-CoA => 2-Methylprop-2-enoyl-CoA. 2-Methylpropanoyl-CoA + Acceptor <=> 2-Methylprop-2-enoyl-CoA + Reduced acceptor (R02661, EC 1.3.8.7). Catalysed by acyl-CoA dehydrogenase: E5139_13480.
- (S)-3-Hydroxyisobutyrate <=> (S)-Methylmalonate semialdehyde. (S)-3-Hydroxyisobutyrate + NAD+ <=> (S)-Methylmalonate semialdehyde + NADH + H+ (R05066, EC 1.1.1.31). Catalysed by 3-hydroxyisobutyrate dehydrogenase: E5139_01095.
- (S)-Methylmalonate semialdehyde => Methylmalonate. (S)-Methylmalonate semialdehyde + NAD+ + H2O <=> Methylmalonate + NADH + H+ (R03869, EC 1.2.1.3). Catalysed by aldehyde dehydrogenase (NAD+): E5139_14845.
- L-Valine <=> 3-Methyl-2-oxobutanoic acid. L-Valine + 2-Oxoglutarate <=> 3-Methyl-2-oxobutanoic acid + L-Glutamate (R01214, EC 2.6.1.42). Catalysed by branched-chain amino acid aminotransferase: E5139_01920, E5139_08720.
- 2-Methyl-3-oxopropanoate => Propanoyl-CoA. 2-Methyl-3-oxopropanoate + CoA + NAD+ <=> Propanoyl-CoA + CO2 + NADH + H+ (R00922, EC 1.2.1.27). Catalysed by malonate-semialdehyde dehydrogenase (acetylating) / methylmalonate-semialdehyde dehydrogenase: E5139_04905.
- L-Isoleucine <=> (S)-3-Methyl-2-oxopentanoic acid. L-Isoleucine + 2-Oxoglutarate <=> (S)-3-Methyl-2-oxopentanoic acid + L-Glutamate (R02199, EC 2.6.1.42). Catalysed by branched-chain amino acid aminotransferase: E5139_01920, E5139_08720.

Modules complete in this genome
- Propanoyl-CoA metabolism, propanoyl-CoA => succinyl-CoA (M00741)
